A KEGG organism pathway
Organism: Enterobacter ludwigii EN-119 (Prokaryotes > Bacteria > Enterobacteria > Enterobacter)
Genes are placed on KEGG's reference pathway by orthology. The organism may not use every step.

## Reaction sequence 1 (genes listed for only part of it)
(1) L-Glutamate => 4-Aminobutanoate. Reaction R00261. No gene is listed for this step.
(2) 4-Aminobutanoate <=> Succinate semialdehyde. 4-Aminobutanoate + 2-Oxoglutarate <=> Succinate semialdehyde + L-Glutamate (R01648, EC 2.6.1.19). Catalysed by 4-aminobutyrate aminotransferase: BH714_14005.
(3) Succinate semialdehyde => Succinate. Succinate semialdehyde + NAD+ + H2O <=> Succinate + NADH + H+ (R00713, EC 1.2.1.16, 1.2.1.24). Catalysed by succinate-semialdehyde dehydrogenase / glutarate-semialdehyde dehydrogenase: BH714_17580, gabD (BH714_19590); succinate-semialdehyde dehydrogenase: BH714_07150. Alternatively: Succinate semialdehyde + NADP+ + H2O <=> Succinate + NADPH + H+ (R00714, EC 1.2.1.16, 1.2.1.79). Catalysed by succinate-semialdehyde dehydrogenase / glutarate-semialdehyde dehydrogenase: BH714_17580, gabD; succinate-semialdehyde dehydrogenase: BH714_07150.

## Further reactions
* L-Glutamate <=> Ammonia + 2-Oxoglutarate. L-Glutamate + NADP+ + H2O <=> 2-Oxoglutarate + Ammonia + NADPH + H+ (R00248, EC 1.4.1.13, 1.4.1.4). Catalysed by glutamate dehydrogenase (NADP+): BH714_05185; glutamate synthase (NADPH) large chain: BH714_19685; glutamate synthase (NADPH) small chain: BH714_19680.
* L-Glutamine + 2-Oxoglutarate => L-Glutamate. 2 L-Glutamate + NADP+ <=> L-Glutamine + 2-Oxoglutarate + NADPH + H+ (R00114, EC 1.4.1.13). Catalysed by glutamate synthase (NADPH) large chain: BH714_19685; glutamate synthase (NADPH) small chain: BH714_19680.
* L-Glutamate => L-Glutamine. ATP + L-Glutamate + Ammonia <=> ADP + Orthophosphate + L-Glutamine (R00253, EC 6.3.1.2). Catalysed by glutamine synthetase: BH714_14900.
* L-Glutamine => Ammonia + L-Glutamate. L-Glutamine + H2O <=> L-Glutamate + Ammonia (R00256, EC 3.5.1.2, 6.3.5.5). Catalysed by glutaminase: BH714_07160; carbamoyl-phosphate synthase large subunit: BH714_18155; carbamoyl-phosphate synthase small subunit: BH714_18150.
* L-Glutamine => Carbamoyl phosphate. 2 ATP + L-Glutamine + HCO3- + H2O <=> 2 ADP + Orthophosphate + L-Glutamate + Carbamoyl phosphate (R00575, EC 6.3.5.5). Catalysed by carbamoyl-phosphate synthase large subunit: BH714_18155; carbamoyl-phosphate synthase small subunit: BH714_18150.
* 2-Oxoglutaramate => 2-Oxoglutarate. 2-Oxoglutaramate + H2O <=> 2-Oxoglutarate + Ammonia (R00269, EC 3.5.1.3). Catalysed by omega-amidase: BH714_00305.
* L-Glutamine => D-Glucosamine 6-phosphate. L-Glutamine + D-Fructose 6-phosphate <=> L-Glutamate + D-Glucosamine 6-phosphate (R00768, EC 2.6.1.16). Catalysed by glutamine---fructose-6-phosphate transaminase (isomerizing): BH714_15125.
* L-Glutamine => 5-Phosphoribosylamine. 5-Phosphoribosylamine + Diphosphate + L-Glutamate <=> L-Glutamine + 5-Phospho-alpha-D-ribose 1-diphosphate + H2O (R01072, EC 2.4.2.14). Catalysed by amidophosphoribosyltransferase: BH714_11995.
* (S)-1-Pyrroline-5-carboxylate <=> L-Glutamate. (S)-1-Pyrroline-5-carboxylate + NAD+ + 2 H2O <=> L-Glutamate + NADH + H+ (R00707, EC 1.2.1.88). Catalysed by RHH-type transcriptional regulator, proline utilization regulon repressor / proline dehydrogenase / delta 1-pyrroline-5-carboxylate dehydrogenase: putA (BH714_04155).
* (S)-1-Pyrroline-5-carboxylate <=> L-Glutamate. (S)-1-Pyrroline-5-carboxylate + NADP+ + 2 H2O <=> L-Glutamate + NADPH + H+ (R00708, EC 1.2.1.88). Catalysed by RHH-type transcriptional regulator, proline utilization regulon repressor / proline dehydrogenase / delta 1-pyrroline-5-carboxylate dehydrogenase: putA.
* L-Alanine <=> Pyruvate. L-Alanine + 2-Oxoglutarate <=> Pyruvate + L-Glutamate (R00258, EC 2.6.1.2). Catalysed by alanine-synthesizing transaminase: BH714_11860.
* 2-Oxosuccinamate => Oxaloacetate. 2-Oxosuccinamate + H2O <=> Oxaloacetate + Ammonia (R00348, EC 3.5.1.3). Catalysed by omega-amidase: BH714_00305.
* L-Aspartate <=> Oxaloacetate. L-Aspartate + 2-Oxoglutarate <=> Oxaloacetate + L-Glutamate (R00355, EC 2.6.1.1). Catalysed by aspartate aminotransferase: BH714_03650.
* L-Aspartate => Oxaloacetate. L-Aspartate + H2O + Oxygen <=> Oxaloacetate + Ammonia + Hydrogen peroxide (R00357, EC 1.4.3.16). Catalysed by L-aspartate oxidase: BH714_13140.
* L-Aspartate => L-Asparagine. ATP + L-Aspartate + Ammonia <=> AMP + Diphosphate + L-Asparagine (R00483, EC 6.3.1.1). Catalysed by aspartate--ammonia ligase: BH714_15050.
* L-Asparagine => L-Aspartate. L-Asparagine + H2O <=> L-Aspartate + Ammonia (R00485, EC 3.5.1.1). Catalysed by L-asparaginase: BH714_05160; L-asparaginase / beta-aspartyl-peptidase: BH714_03060.
* L-Aspartate => Fumarate. L-Aspartate <=> Fumarate + Ammonia (R00490, EC 4.3.1.1). Catalysed by aspartate ammonia-lyase: BH714_16370.
* L-Aspartate <=> L-Asparagine. ATP + L-Aspartate + L-Glutamine + H2O <=> AMP + Diphosphate + L-Asparagine + L-Glutamate (R00578, EC 6.3.5.4). Catalysed by asparagine synthase (glutamine-hydrolysing): asnB (BH714_02315).
* L-Aspartate => N6-(1,2-Dicarboxyethyl)-AMP. GTP + IMP + L-Aspartate <=> GDP + Orthophosphate + N6-(1,2-Dicarboxyethyl)-AMP (R01135, EC 6.3.4.4). Catalysed by adenylosuccinate synthase: BH714_16565.
* N6-(1,2-Dicarboxyethyl)-AMP => Fumarate. N6-(1,2-Dicarboxyethyl)-AMP <=> Fumarate + AMP (R01083, EC 4.3.2.2). Catalysed by adenylosuccinate lyase: BH714_04730.
* L-Aspartate => N-Carbamoyl-L-aspartate. Carbamoyl phosphate + L-Aspartate <=> Orthophosphate + N-Carbamoyl-L-aspartate (R01397, EC 2.1.3.2). Catalysed by aspartate carbamoyltransferase catalytic subunit: BH714_17000; aspartate carbamoyltransferase regulatory subunit: BH714_16995.
* L-Aspartate => N-(L-Arginino)succinate. ATP + L-Citrulline + L-Aspartate <=> AMP + Diphosphate + N-(L-Arginino)succinate (R01954, EC 6.3.4.5). Catalysed by argininosuccinate synthase: BH714_19930.
* N-(L-Arginino)succinate => Fumarate. N-(L-Arginino)succinate <=> Fumarate + L-Arginine (R01086, EC 4.3.2.1). Catalysed by argininosuccinate lyase: BH714_14525.

The pathway described above: Alanine, aspartate and glutamate metabolism - Enterobacter ludwigii EN-119
KEGG pathway elg00250
Class: Metabolism > Amino acid metabolism
